# Cardiolipin Biosynthesis CL(20:2(11Z,14Z)/16:0/18:2(9Z,12Z)/16:1(9Z)) (SMP0661215)

Organism: Rattus norvegicus
Category: Metabolite Pathway / Metabolic
Propagated by homology from SMP0220682

## Summary
Cardiolipin (CL) is an important component of the inner mitochondrial membrane where it constitutes about 20% of the total lipid composition. It is essential for the optimal function of numerous enzymes that are involved in mitochondrial energy metabolism (Wikipedia). Cardiolipin biosynthesis occurs mainly in the mitochondria, but there also exists an alternative synthesis route for CDP-diacylglycerol that takes place in the endoplasmic reticulum. This second route may supplement this pathway. All membrane-localized enzymes are coloured dark green in the image. First, dihydroxyacetone phosphate (or glycerone phosphate) from glycolysis is used by the cytosolic enzyme glycerol-3-phosphate dehydrogenase [NAD(+)] to synthesize sn-glycerol 3-phosphate. Second, the mitochondrial outer membrane enzyme glycerol-3-phosphate acyltransferase esterifies an acyl-group to the sn-1 position of sn-glycerol 3-phosphate to form 1-acyl-sn-glycerol 3-phosphate (lysophosphatidic acid or LPA). Third, the enzyme 1-acyl-sn-glycerol-3-phosphate acyltransferase converts LPA into phosphatidic acid (PA or 1,2-diacyl-sn-glycerol 3-phosphate) by esterifying an acyl-group to the sn-2 position of the glycerol backbone. PA is then transferred to the inner mitochondrial membrane to continue cardiolipin synthesis. Fourth, magnesium-dependent phosphatidate cytidylyltransferase catalyzes the conversion of PA into CDP-diacylglycerol. Fifth, CDP-diacylglycerol--glycerol-3-phosphate 3-phosphatidyltransferase synthesizes phosphatidylglycerophosphate (PGP). Sixth, phosphatidylglycerophosphatase and protein-tyrosine phosphatase dephosphorylates PGP to form phosphatidylglycerol (PG). Last, cardiolipin synthase catalyzes the synthesis of cardiolipin by transferring a phosphatidyl group from a second CDP-diacylglycerol to PG. It requires a divalent metal cation cofactor.

## References
PMID 15057822, PMID 22673903, PMID 15489334, PMID 15632090